3PG-factor 420 biosynthesis in an organism or community that the file does not name
Subsystem of Fischerella-sp-NIES-3754 (paromita98/RECONSTRUCTION-OF-GENOME-SCALE-METABOLIC-MODEL), a genome-scale metabolic model of an organism or community that the file does not name. It holds 3 reactions and 2 genes.

1. 4-hydroxyphenylpyruvate:5-amino-6-(D-ribitylamino)uracil 4-hydroxybenzyltransferase (rxn16233_c0), EC 2.5.1.147, 2.5.1.77, 4.3.1.32
   H2O + 4--1-D-Ribitylamino-5-aminouracil + 2 S-Adenosyl-L-methionine + p-hydroxyphenylpyruvate => 2 H+ + NH3 + 2 L-Methionine + Oxalate + 2 5'-Deoxyadenosine + 7,8-didemethyl-8-hydroxy-5-deazariboflavin  (cytosol)
   Genes: NZ_AP017305_1_2460214_2461320 or NZ_AP017305_1_3057409_3058323

2. rxn42355_c0, EC 2.5.1.147, 2.5.1.77, 4.3.1.32
   4--1-D-Ribitylamino-5-aminouracil + S-Adenosyl-L-methionine + L-Tyrosine => 2 H+ + L-Methionine + 5'-Deoxyadenosine + Iminoglycine + 1-({5-amino-5-[(4-hydroxyphenyl)methyl]-2,6-dioxo-1,2,5,6-tetrahydropyrimidin-4-yl}amino)-1-deoxy-D-ribitol  (cytosol)
   Genes: NZ_AP017305_1_2460214_2461320 or NZ_AP017305_1_3057409_3058323

3. rxn43368_c0, EC 2.5.1.147, 2.5.1.77, 4.3.1.32
   S-Adenosyl-L-methionine + 1-({5-amino-5-[(4-hydroxyphenyl)methyl]-2,6-dioxo-1,2,5,6-tetrahydropyrimidin-4-yl}amino)-1-deoxy-D-ribitol => NH3 + L-Methionine + 5'-Deoxyadenosine + 7,8-didemethyl-8-hydroxy-5-deazariboflavin  (cytosol)
   Genes: NZ_AP017305_1_2460214_2461320 or NZ_AP017305_1_3057409_3058323

Genes: NZ_AP017305_1_2460214_2461320, NZ_AP017305_1_3057409_3058323